One subsystem of Stanieria-Cyanosphaera (paromita98/RECONSTRUCTION-OF-GENOME-SCALE-METABOLIC-MODEL), a genome-scale metabolic model of Stanieria cyanosphaera: 8 reactions and 8 genes.

reaction | equation | compartment | EC | gene rule | PMID
ATP:L-aspartate 4-phosphotransferase | ATP + L-Aspartate ⇌ ADP + 4-Phospho-L-aspartate | cytosol | 2.7.2.4 | NC_019748_1_2704686_2705951 | -
L-Aspartate-4-semialdehyde:NADP+ oxidoreductase (phosphorylating) | Phosphate + NADP + L-Aspartate4-semialdehyde ⇌ H+ + NADPH + 4-Phospho-L-aspartate | cytosol | 1.2.1.11 | NC_019748_1_2846987_2847973 | -
L-Aspartate-4-semialdehyde hydro-lyase (adding pyruvate and cyclizing) | Pyruvate + L-Aspartate4-semialdehyde → H2O + H+ + (2S,4S)-4-Hydroxy-2,3,4,5-tetrahydrodipicolinate | cytosol | 4.3.3.7, 4.2.1.52 | NC_019748_1_2848137_2848997 | -
2,3,4,5-Tetrahydrodipicolinate:NAD+ oxidoreductase | H+ + NADH + (2S,4S)-4-Hydroxy-2,3,4,5-tetrahydrodipicolinate → H2O + NAD + tetrahydrodipicolinate | cytosol | 1.17.1.8, 1.3.1.26 | NC_019748_1_1701844_1702650 | -
2,3,4,5-Tetrahydrodipicolinate:NADP+ oxidoreductase | H+ + NADPH + (2S,4S)-4-Hydroxy-2,3,4,5-tetrahydrodipicolinate → H2O + NADP + tetrahydrodipicolinate | cytosol | 1.17.1.8, 1.3.1.26 | NC_019748_1_1701844_1702650 | -
N6-Acetyl-LL-2,6-diaminoheptanedioate amidohydrolase | H2O + N-acetyl-LL-2,6-diaminopimelate → Acetate + LL-2,6-Diaminopimelate | cytosol | 3.5.1.47, 3.1.1.62 | NC_019748_1_197757_196678 or NC_019748_1_675911_674805 | -
LL-2,6-Diaminoheptanedioate 2-epimerase | LL-2,6-Diaminopimelate ⇌ meso-2,6-Diaminopimelate | cytosol | 5.1.1.7 | NC_019748_1_3630261_3629428 | -
meso-2,6-diaminoheptanedioate carboxy-lyase (L-lysine-forming) | H+ + meso-2,6-Diaminopimelate → CO2 + L-Lysine | cytosol | 4.1.1.20 | NC_019748_1_440478_441773 | -

Subsystem: L-lysine biosynthesis II